Valine, leucine and isoleucine biosynthesis in Gardnerella vaginalis JCP8481A
Subsystem of 1261069.4 (emmamglass/bacterialvaginosis_interactions), a genome-scale metabolic model of Gardnerella vaginalis JCP8481A. It holds 3 reactions and 3 genes.
The model file names no subsystems; reactions are grouped by the subsystem or pathway that their identifiers have in BiGG, VMH, KEGG or MetaCyc, so a group may be only a fragment of its pathway.
Identifiers like gva:HMPREF0424_0819 are KEGG genes, often of other species, which seem to stand in for this genome's matching genes.

reaction | equation | compartment | EC | gene rule | PMID
rxn29946_c: Valine--Pyruvate Aminotransferase | L-Valine + Pyruvate <-> 3-Methyl-2-oxobutanoate + L-Alanine | cytosol | 2.6.1.66 | gva:HMPREF0424_0819 or gva:HMPREF0424_1311 | -
rxn27667_c: Acetolactate Synthase | Pyruvate + H+ + 2-Oxobutyrate <-> CO2 + 2-Aceto-2-hydroxybutanoate | cytosol | 2.2.1.6 | gva:HMPREF0424_1043 | -
rxn30334_c: (S)-2-acetolactate pyruvate-lyase (carboxylating) | 2 Pyruvate + H+ -> CO2 + (2S)-2-hydroxy-2-methyl-3-oxobutanoate | cytosol | 2.2.1.6, 4.1.3.18 | gva:HMPREF0424_1043 | -